One subsystem of KBase model GCF_000010425.1, a genome-scale metabolic model of Bifidobacterium adolescentis ATCC 15703: 3 reactions and 1 gene.
The model file names no subsystems; reactions are grouped by the subsystem or pathway that their identifiers have in BiGG, VMH, KEGG or MetaCyc, so a group may be only a fragment of its pathway.

1. L-Isoleucine:2-oxoglutarate aminotransferase, EC 2.6.1.42
   2-Oxoglutarate + L-Isoleucine <-> L-Glutamate + 3MOP  (cytosol)
   Genes: BAD_RS03965

2. L-Valine:2-oxoglutarate aminotransferase, EC 2.6.1.42, 2.6.1.6
   2-Oxoglutarate + L-Valine <-> L-Glutamate + 3-Methyl-2-oxobutanoate  (cytosol)
   Genes: BAD_RS03965

3. L-Leucine:2-oxoglutarate aminotransferase, EC 2.6.1.42, 2.6.1.6, 2.6.1.67
   2-Oxoglutarate + L-Leucine <-> L-Glutamate + 4MOP  (cytosol)
   Genes: BAD_RS03965

Subsystem: Valine, leucine and isoleucine degradation